Inositol phosphate metabolism in Streptococcus pneumoniae GA04175
Subsystem of AGORA2 Streptococcus pneumoniae GA04175, a genome-scale metabolic model of Streptococcus pneumoniae GA04175, version 2.01. It holds 3 reactions and 1 gene.

- Water + 1D-myo-inositol 1-phosphate(2-) => myo-inositol + hydrogenphosphate in the cytosol. Myo-Inositol 1-Phosphatase (EC 3.1.3.25), encoded by CN65_RS09685.
- Water + 1D-myo-inositol 3-phosphate(2-) => myo-inositol + hydrogenphosphate in the cytosol. Myo-Inositol 3-Phosphatase (EC 3.1.3.25), encoded by CN65_RS09685.
- Water + 1D-myo-inositol 4-phosphate(2-) => myo-inositol + hydrogenphosphate in the cytosol. Myo-Inositol 4-Phosphatase (EC 3.1.3.25), encoded by CN65_RS09685.